One subsystem of AGORA2 Streptococcus agalactiae BSU451, a genome-scale metabolic model of Streptococcus agalactiae BSU451, version 2.01: 23 reactions and 32 genes.

- Acetyl-CoA + L-homoserine <-> O-Acetyl-L-homoserine + CoA in the cytosol. homoserine O-trans-acetylase (EC 2.3.1.31), no gene assigned.
- O-Acetyl-L-homoserine + Reduced thioredoxin + thiosulfate(2-) <-> Acetate + H+ + L-homocysteine + Sulfite + Oxidized thioredoxin in the cytosol. O-Acetyl-L-homoserine acetate-lyase (EC 2.5.1.49), no gene assigned.
- O-Acetyl-L-serine + Reduced thioredoxin + thiosulfate(2-) <-> Acetate + L-cysteine + H+ + Sulfite + Oxidized thioredoxin in the cytosol. cysteine synthase (Thiosulfate) (EC 2.5.1.47), encoded by SAG0101_RS116375.
- L-cysteine + H2O -> Hydrogen sulfide + Ammonium + Pyruvate in the cytosol. Cysteine Desulfhydrase (EC 4.4.1.1), encoded by WP_000568316.1 or SAG0101_RS120485.
- O-Acetyl-L-serine + Hydrogen sulfide -> Acetate + L-cysteine + H+ in the cytosol. cysteine synthase (EC 2.5.1.47), encoded by 1105232.3.963_5.peg.
- 3-Sulfolactate <-> H+ + Pyruvate + Sulfite in the cytosol. 3-sulfolactate bisulfite-lyase, encoded by WP_017647034.1 or SAG0101_RS118790.
- 3-mercaptopyruvate + Sulfite -> Pyruvate + thiosulfate(2-) in the cytosol. 3-Mercaptopyruvate:Cyanide Sulfurtransferase (EC 2.8.1.2), encoded by SAG0101_RS117385 or WP_000009965.1.
- L-Methionine Sulfoxide + Reduced thioredoxin <-> H2O + L-methionine + Oxidized thioredoxin in the cytosol. L-methionine-S-oxide reductase, reversible (EC 1.8.4.13, 1.8.4.14), encoded by SAG0101_RS118665.
- ATP + H2O + L-methionine -> S-Adenosyl-L-methionine + phosphate + Diphosphate in the cytosol. Methionine Adenosyltransferase (EC 2.5.1.6), encoded by SAG0101_RS114765 or SAG0101_RS113740.
- 5 Methyltetrahydropteroyltri L glutamate + S-Adenosyl-L-homocysteine + H+ <-> S-Adenosyl-L-methionine + Tetrahydropteroyltri L glutamate in the cytosol. Methyltransferase (EC 2.1.1.-), encoded by SAG0101_RS113595 or metE.
- 3 S-Adenosyl-L-methionine <-> 3 5-Methylthioadenosine + 4 H+ + Nicotianamine in the cytosol. S-adenosyl-L-methionine:S-adenosyl-L-methionine 3-amino-3-carboxypropyltransferase, encoded by SAG0101_RS116375.
- S-Adenosyl-L-methionine + L-homocysteine -> S-Adenosyl-L-homocysteine + H+ + L-methionine in the cytosol. homocysteine S-methyltransferase (EC 2.1.1.10), encoded by 1105232.3.193.peg.
- S-Adenosyl-L-homocysteine + H2O <-> Adenosine + L-homocysteine in the cytosol. Adenosylhomocysteinase (EC 3.3.1.1), encoded by SAG0101_RS0110735 or QOR44_RS08160.
- L-homocysteine + L-serine -> L-cystathionine + H2O in the cytosol. Cystathionine Beta-Synthase (EC 4.2.1.22), encoded by 1105232.3.963_5.peg.
- L-homocysteine + S-Methyl-L-methionine -> H+ + 2 L-methionine in the cytosol. Homocysteine Methyltransferase (EC 2.1.1.10), encoded by mmuM or SAG0101_RS120120.
- 5-Methyltetrahydrofolate + L-homocysteine <-> H+ + L-methionine + 5,6,7,8-Tetrahydrofolate in the cytosol. 5-MethyltetrahydrofolateL-homocysteine S-methyltransferase (EC 2.1.1.13), no gene assigned.
- 5 Methyltetrahydropteroyltri L glutamate + L-homocysteine -> L-methionine + Tetrahydropteroyltri L glutamate in the cytosol. 5 methyltetrahydropteroyltriglutamate homocysteine S methyltransferase (EC 2.1.1.14), encoded by 1105232.3.145_20.peg or 1105232.3.147_20.peg or 1105232.3.148_20.peg or 1105232.3.1548_18.peg.
- S-Adenosyl-L-homocysteine + H2O <-> Adenine + S-Ribosyl-L-homocysteine in the cytosol. S-adenosylhomocysteine nucleosidase reversible (EC 3.2.2.9), encoded by SAG0101_RS118560 and SAG0101_RS118560.
- S-Ribosyl-L-homocysteine -> 4,5-dihydroxy-2,3-pentanedione + L-homocysteine in the cytosol. S-ribosylhomocysteine cleavage enzyme (EC 4.4.1.21), encoded by WP_000159885.1 or SAG0101_RS116515.
- 3-Mercaptolactate + NAD+ <-> H+ + 3-mercaptopyruvate + NADH in the cytosol. 3-Mercaptolactate:NAD+ Oxidoreductase (EC 1.1.1.27), encoded by QOR44_RS00905 or SAG0101_RS111075 or SAG0101_RS115240 or QOR44_RS04470.
- hydrogen cyanide + 3-mercaptopyruvate -> H+ + Pyruvate + thiocyanate in the cytosol. 3-Mercaptopyruvate Sulfurtransferase (EC 2.8.1.2), encoded by WP_000009965.1 or SAG0101_RS117385.
- Acetyl-CoA + L-serine -> O-Acetyl-L-serine + CoA in the cytosol. Serine acetyltransferase (EC 2.3.1.30), encoded by 1105232.3.26_1.peg.
- L-serine -> Ammonium + Pyruvate in the cytosol. L-Serine Ammonia-Lyase Ec:4.3.1.17, encoded by SAG0101_RS111750 and SAG0101_RS111755.

Genes: SAG0101_RS113595, metE, SAG0101_RS0110735, QOR44_RS08160, SAG0101_RS118560, SAG0101_RS116375, WP_000568316.1, SAG0101_RS120485, 1105232.3.963_5.peg, 1105232.3.193.peg, mmuM, SAG0101_RS120120, SAG0101_RS117385, WP_000009965.1, QOR44_RS00905, SAG0101_RS111075, SAG0101_RS115240, QOR44_RS04470, SAG0101_RS114765, SAG0101_RS113740, SAG0101_RS118665, 1105232.3.145_20.peg, 1105232.3.147_20.peg, 1105232.3.148_20.peg, 1105232.3.1548_18.peg, WP_000159885.1, SAG0101_RS116515, 1105232.3.26_1.peg, WP_017647034.1, SAG0101_RS118790, SAG0101_RS111750, SAG0101_RS111755

Subsystem: Methionine and cysteine metabolism